iPiccel954 (pnnl/p_celeri_GEM): Alanine and aspartate metabolism
Organism: an organism or community that the file does not name
11 reactions and 21 genes.

- L-Asparagine + ATP + tRNA(Asn) → AMP + L-Asparaginyl-tRNA(Asn) + Diphosphate in the mitochondrion. asparagine---tRNA_ligase (EC 6.1.1.22), encoded by GENE4068544 or GENE4062877. KEGG R03648; MetaNetX MNXR96064.
- L-Aspartate + H2O + O2 → Hydrogen peroxide + Ammonium + Oxaloacetate in the cytosol. L-aspartate_oxidase (EC 1.4.3.16, 1.4.3.2), encoded by GENE4066002 or GENE4068760 or GENE4062043. Rhea 19025, 19026; KEGG R00357; MetaNetX MNXR96088.
- L-Aspartate + H2O + O2 → Hydrogen peroxide + Ammonium + Oxaloacetate in the mitochondrion. L-aspartate oxidase, mitochondria (EC 1.4.3.16, 1.4.3.2), encoded by GENE4066002 or GENE4068760 or GENE4062043. Rhea 19025, 19026; KEGG R00357; MetaNetX MNXR96088.
- L-Aspartate + ATP + tRNA(Asp) → AMP + L-Aspartyl-tRNA(Asp) + Diphosphate in the mitochondrion. aspartate---tRNA_ligase (EC 6.1.1.12, 6.1.1.23), encoded by GENE4062877 or GENE4068544. KEGG R05577; MetaNetX MNXR96101.
- L-Alanine + Glyoxylate → Glycine + Pyruvate in the peroxisome. alanine---glyoxylate aminotransferase, glyoxysome (EC 2.6.1.44), encoded by GENE4066703 or GENE4065761 or GENE4064506 or GENE4068470 or GENE4063459 or GENE4066703 or GENE4062918 or GENE4062930. Rhea 24248, 24249; KEGG R00369; MetaNetX MNXR95618.
- L-Glutamate + Oxaloacetate → 2-Oxoglutarate + L-Aspartate in the chloroplast. aspartate aminotransferase, chloroplast (EC 2.6.1.1), encoded by GENE4066933 or GENE4066933 or GENE4064466 or GENE4064590 or GENE4067454. Rhea 21824, 21825; KEGG R00355; MetaNetX MNXR96079.
- L-Aspartate + ATP + L-Glutamine + H2O → AMP + L-Asparagine + L-Glutamate + Diphosphate in the cytosol. asparagine synthase (glutamine-hydrolysing) (EC 6.3.5.4), encoded by GENE4062147 or GENE4075637. Rhea 12228, 12229; KEGG R00578; MetaNetX MNXR96059.
- L-Asparagine + H2O → L-Aspartate + Ammonium in the peroxisome. asparaginase (EC 3.5.1.1, 3.5.1.38, 3.5.5.4), no gene assigned. Rhea 21016, 21017; KEGG R00485; MetaNetX MNXR96056.
- L-Glutamate + Pyruvate → 2-Oxoglutarate + L-Alanine in the mitochondrion. alanine aminotransferase, mitochondrial (EC 2.6.1.2), encoded by GENE4068834 or GENE4062917 or GENE4062917 or GENE4068834. Rhea 19453, 19454; KEGG R00258; MetaNetX MNXR95698.
- L-Alanine + ATP + tRNA(Ala) → L-Alanyl-tRNA(Ala) + AMP + Diphosphate in the mitochondrion. alanine---tRNA_ligase (EC 6.1.1.7), encoded by GENE4062472. MetaNetX MNXR95701.
- L-Alanine + Glyoxylate → Glycine + Pyruvate in the mitochondrion. alanine---glyoxylate_aminotransferase (EC 2.6.1.44), encoded by GENE4066703 or GENE4065761 or GENE4064506 or GENE4068470 or GENE4063459 or GENE4066703 or GENE4062918 or GENE4062930. Rhea 24248, 24249; KEGG R00369; MetaNetX MNXR95618.

Genes: GENE4068834, GENE4062917, GENE4062472, GENE4068544, GENE4062877, GENE4066002, GENE4068760, GENE4062043, GENE4066703, GENE4065761, GENE4064506, GENE4068470, GENE4063459, GENE4062918, GENE4062930, GENE4066933, GENE4064466, GENE4064590, GENE4067454, GENE4062147, GENE4075637